Pathway: Nitrogen cycle - Methylobacterium radiodurans
KEGG pathway meti01310
Organism: Methylobacterium radiodurans (Prokaryotes > Bacteria > Alphaproteobacteria > Methylobacterium)
Genes are placed on KEGG's reference pathway by orthology. The organism may not use every step.
Class: Pathway map

This map is essentially the same as map00910 Nitrogen metabolism, but an emphasis here is how chemical compounds are transformed as a biogeochemical cycle and how different microorganisms are involved in specific transformation processes represented by KEGG module M numbers. They include: nitrogen fixation of converting atmospheric nitrogen to ammonia by diazotrophs, such as Rhizobium and Klebsiella, nitrification or oxidation of ammonia to nitrite and nitrate by denitrifying bacteria, such as Nitrosospira, denitrification or reduction of nitrate ultimately to molecular nitrogen by denitrifying bacteria, such as Pseudomonas, dissimilatory nitrate reduction from nitrate to ammonia by many bacteria including Enterobacteria, and annamox or anaerobic ammonium oxidation for conversion of nitrite and ammonium ion directly to molecular nitrogen by certain Planctomycetota. In the nitrogen cycle, eukaryotes are involved only in the energy-consuming assimilatory nitrate reduction. More details of organism groups responsible for each transformation step can be viewed from Taxonomy mapping.

## Assimilatory nitrate reduction, nitrate => ammonia (module M00531, complete in this genome)
1) Nitrate => Nitrite. Nitrite + Acceptor + H2O <=> Nitrate + Reduced acceptor (R00798, EC 1.7.99.-). Catalysed by assimilatory nitrate reductase catalytic subunit: DK427_15895; nitrate reductase (cytochrome): DK427_20385; nitrate reductase (cytochrome), electron transfer subunit: DK427_20390.
2) Nitrite => Ammonia. Ammonia + 2 H2O + 6 Oxidized ferredoxin <=> Nitrite + 6 Reduced ferredoxin + 6 H+ (R00790, EC 1.7.7.1). Catalysed by ferredoxin-nitrite reductase: nirA (DK427_15885). Alternatively: Ammonia + 3 NAD+ + 2 H2O <=> Nitrite + 3 NADH + 3 H+ (R00787, EC 1.7.1.4). Catalysed by nitrite reductase [NAD(P)H] large subunit: DK427_15880. Alternatively: Ammonia + 3 NADP+ + 2 H2O <=> Nitrite + 3 NADPH + 3 H+ (R00789, EC 1.7.1.4). Catalysed by nitrite reductase [NAD(P)H] large subunit: DK427_15880.

## Further reactions
* Nitrate => Nitrite. 2 Ferrocytochrome + Nitrate <=> 2 Ferricytochrome + Nitrite + H2O (R03071, EC 1.9.6.1). Catalysed by nitrate reductase (cytochrome): DK427_20385.

## Modules complete in this genome
* Assimilatory nitrate reduction, nitrate => ammonia (M00531)
